Glycerolipid metabolism in Clostridium cellulolyticum (strain ATCC 35319 / DSM 5812 / JCM 6584 / H10)
Subsystem of Path2Models BMID000000140414, a genome-scale metabolic model of Clostridium cellulolyticum (strain ATCC 35319 / DSM 5812 / JCM 6584 / H10). It holds 13 reactions and 24 genes.
The model assigns no subsystems; reactions are grouped by the KEGG pathway of their KEGG reaction, so a group may be only a fragment of its pathway. Arrows are two-way because the pipeline did not curate directions.

1. ATP:(R)-glycerate 3-phosphotransferase (MNXR2756_i), EC 2.7.1.31
   H(+) + 3-phospho-D-glycerate + ADP ⇌ D-glycerate + ATP  (intracellular)
   Genes: Ccel_2611 or MetaCyc_GJET_2667_MONOMER

2. UDPglucose:1,2-diacylglycerol 3-D-glucosyltransferase (MNXR57071_i), EC 2.4.1.157
   H(+) + UDP + 3-D-Glucosyl-1,2-diacylglycerol ⇌ UDP-D-glucose(2-) + 1,2-diacyl-sn-glycerol  (intracellular)
   Genes: Ccel_0034 or Ccel_0486

3. ATP:1,2-diacylglycerol 3-phosphotransferase (MNXR1417_i), EC 2.7.1.107
   H(+) + a 1,2-diacylglycerol-3-phosphate + ADP ⇌ ATP + 1,2-diacyl-sn-glycerol  (intracellular)
   Genes: Ccel_0577 or MetaCyc_GJET_53_MONOMER or MetaCyc_GJET_597_MONOMER

4. 1,2-diacyl-sn-glycerol 3-phosphate phosphohydrolase (MNXR4097_i), EC 3.1.3.4, 3.1.3.81
   1,2-diacyl-sn-glycerol + phosphate ⇌ a 1,2-diacylglycerol-3-phosphate + H2O  (intracellular)
   Genes: Ccel_0577

5. acyl-CoA:1-acyl-sn-glycerol-3-phosphate 2-O-acyltransferase (MNXR7806_i), EC 2.3.1.51
   a 1,2-diacylglycerol-3-phosphate + CoA ⇌ 1-acyl-sn-glycerol 3-phosphate + acyl-CoA  (intracellular)
   Genes: Ccel_1316

6. acyl-CoA:sn-glycerol-3-phosphate 1-O-acyltransferase (MNXR6027_i), EC 2.3.1.15
   CoA + 1-acyl-sn-glycerol 3-phosphate ⇌ acyl-CoA + sn-glycerol 3-phosphate(2-)  (intracellular)
   Genes: Ccel_0681 or Ccel_2130

7. ATP:glycerol 3-phosphotransferase (MNXR2771_i), EC 2.7.1.30
   H(+) + sn-glycerol 3-phosphate(2-) + ADP ⇌ ATP + alditol  (intracellular)
   Genes: Ccel_1031 or Ccel_2595 or MetaCyc_GJET_1056_MONOMER or MetaCyc_GJET_2651_MONOMER

8. Glycerol:NADP+ oxidoreductase (MNXR642_i), EC 1.1.1.1, 1.1.1.2, 1.1.1.21, 1.1.1.72
   H(+) + D-glyceraldehyde + NADPH ⇌ NADP(+) + alditol  (intracellular)
   Genes: Ccel_1009

9. sn-glycerol-3-phosphate phosphohydrolase (MNXR2452_i), EC 3.1.3.21
   H2O + sn-glycerol 3-phosphate(2-) ⇌ alditol + phosphate  (intracellular)
   Genes: Ccel_1031 or Ccel_2595

10. glycerol:NAD+ 2-oxidoreductase (MNXR2755_i), EC 1.1.1.1, 1.1.1.14, 1.1.1.287, 1.1.1.6, 1.1.99.22
   H(+) + NADH(2-) + glycerone ⇌ NAD(+) + alditol  (intracellular)

11. UDPgalactose:1,2-diacylglycerol 3-beta-D-galactosyltransferase (MNXR56929_i), EC 2.4.1.46
   H(+) + UDP + 1,2-diacyl-3-beta-D-galactosyl-sn-glycerol ⇌ 1,2-diacyl-sn-glycerol + UDP-alpha-D-galactose  (intracellular)
   Genes: MetaCyc_GJET_36_MONOMER or MetaCyc_GJET_495_MONOMER

12. ATP:glycerone phosphotransferase (MNXR1537_i), EC 2.7.1.29
   H(+) + ADP + glycerone phosphate ⇌ ATP + glycerone  (intracellular)
   Genes: Ccel_1638 or Ccel_1639 or MetaCyc_GJET_1675_MONOMER

13. Digalactosyl-diacylglycerol galactohydrolase (MNXR36039_i), EC 3.2.1.22
   3-[alpha-D-galactosyl-(1->6)-beta-D-galactosyl]-1,2-diacyl-sn-glycerol + H2O ⇌ D-galactopyranose + 1,2-diacyl-3-beta-D-galactosyl-sn-glycerol  (intracellular)
   Genes: Ccel_1002 or Ccel_1237 or Ccel_1597 or Ccel_3426

Genes: Ccel_2611, MetaCyc_GJET_2667_MONOMER, Ccel_0034, Ccel_0486, Ccel_1316, Ccel_0681, Ccel_2130, Ccel_1638, Ccel_1639, MetaCyc_GJET_1675_MONOMER, Ccel_1031, Ccel_2595, MetaCyc_GJET_1056_MONOMER, MetaCyc_GJET_2651_MONOMER, Ccel_1009, Ccel_1002, Ccel_1237, Ccel_1597, Ccel_3426, Ccel_0577, MetaCyc_GJET_53_MONOMER, MetaCyc_GJET_597_MONOMER, MetaCyc_GJET_36_MONOMER, MetaCyc_GJET_495_MONOMER